One subsystem of MegaModel for ASV10516 from 3 GCFs (ModelSEED/ProjectNotebooks), a genome-scale metabolic model of an organism or community that the file does not name: 15 reactions and 20 genes.
The model file names no subsystems; reactions are grouped by the subsystem or pathway that their identifiers have in BiGG, VMH, KEGG or MetaCyc, so a group may be only a fragment of its pathway.

1. amidase, EC 3.5.1.4
   2-Phenylacetamide + H2O → phenylacetate + Ammonium  (cytosol)
   Genes: CVAR_RS01975

2. 3-deoxy-D-arabino-heptulosonate 7-phosphate synthetase, EC 4.1.2.15
   D-Erythrose 4-phosphate + H2O + Phosphoenolpyruvate → 2-Dehydro-3-deoxy-D-arabino-heptonate 7-phosphate + phosphate  (cytosol)
   Genes: unknown gene and CVAR_RS06105 and unknown gene

3. 3-dehydroquinate synthase, EC 4.2.3.4
   2-Dehydro-3-deoxy-D-arabino-heptonate 7-phosphate → 3-Dehydroquinate + phosphate  (cytosol)
   Genes: CVAR_RS07985

4. 3-dehydroquinate dehydratase, irreversible, EC 4.2.1.10
   3-Dehydroquinate → 3-Dehydroshikimate + H2O  (cytosol)
   Genes: CVAR_RS07980

5. shikimate dehydrogenase, EC 1.1.1.25
   3-Dehydroshikimate + H+ + NADPH ⇌ Shikimate + NADP+  (cytosol)
   Genes: CVAR_RS08000

6. indole-3-glycerol-phosphate synthase, EC 4.1.1.48
   1-(2-Carboxyphenylamino)-1-deoxy-D-ribulose 5-phosphate + H+ → C-(3-Indolyl)-glycerol 3-phosphate + CO2 + H2O  (cytosol)
   Genes: CVAR_RS06460

7. tryptophan synthase (indoleglycerol phosphate), EC 4.2.1.20
   C-(3-Indolyl)-glycerol 3-phosphate + L-serine → L-tryptophan + Glyceraldehyde 3-phosphate + H2O  (cytosol)
   Genes: CVAR_RS06470 and CVAR_RS06465

8. Phenylalanine Transaminase, EC 2.6.1.1, 2.6.1.42, 2.6.1.5, 2.6.1.57, 2.6.1.58, 2.6.1.9
   2-Oxoglutarate + L-phenylalanine ⇌ keto-phenylpyruvate + L-glutamate  (cytosol)
   Genes: CVAR_RS13390 and CVAR_RS06410

9. Tyrosine Transaminase, EC 2.6.1.1, 2.6.1.5, 2.6.1.57, 2.6.1.9
   2-Oxoglutarate + L-tyrosine ⇌ 3-(4-hydroxyphenyl)pyruvate + L-glutamate  (cytosol)
   Genes: CVAR_RS07055 or CVAR_RS07060 or CVAR_RS03220 or CVAR_RS08840 or (CVAR_RS13390 and CVAR_RS06410)

10. prephenate dehydratase, EC 4.2.1.51
   H+ + Prephenate → CO2 + H2O + keto-phenylpyruvate  (cytosol)
   Genes: CVAR_RS01110

11. 3-phosphoshikimate 1-carboxyvinyltransferase, EC 2.5.1.19
   Shikimate 5-phosphate + Phosphoenolpyruvate ⇌ 5-O-(1-Carboxyvinyl)-3-phosphoshikimate + phosphate  (cytosol)
   Genes: CVAR_RS11275

12. chorismate synthase, EC 4.2.3.5
   5-O-(1-Carboxyvinyl)-3-phosphoshikimate → chorismate + phosphate  (cytosol)
   Genes: CVAR_RS07990

13. anthranilate synthase, EC 4.1.3.27
   chorismate + L-glutamine → anthranilate + L-glutamate + H+ + Pyruvate  (cytosol)
   Genes: CVAR_RS00325 and CVAR_RS06450

14. anthranilate phosphoribosyltransferase, EC 2.4.2.18
   anthranilate + 5-Phospho-alpha-D-ribose 1-diphosphate → N-(5-Phospho-D-ribosyl)anthranilate + Diphosphate  (cytosol)
   Genes: CVAR_RS06035

15. tryptophan synthase (indole), EC 4.2.1.122, 4.2.1.20
   Indole + L-serine → H2O + L-tryptophan  (cytosol)
   Genes: CVAR_RS06465 and CVAR_RS06470

Genes: CVAR_RS01975, CVAR_RS06035, CVAR_RS00325, CVAR_RS06450, CVAR_RS07990, CVAR_RS06105, CVAR_RS07985, CVAR_RS07980, CVAR_RS06460, CVAR_RS13390, CVAR_RS06410, CVAR_RS01110, CVAR_RS11275, CVAR_RS08000, CVAR_RS06470, CVAR_RS06465, CVAR_RS07055, CVAR_RS07060, CVAR_RS03220, CVAR_RS08840

Subsystem: Tyrosine, Tryptophan, and Phenylalanine Metabolism